Starch and sucrose metabolism in Staphylococcus aureus subsp aureus JKD6159
Subsystem of AGORA2 Staphylococcus aureus subsp aureus JKD6159, a genome-scale metabolic model of Staphylococcus aureus subsp aureus JKD6159, version 2.01. It holds 5 reactions and 4 genes.

reaction | equation | compartment | EC | gene rule | PMID
FFSD: beta-fructofuranosidase | H2O + Sucrose 6-phosphate -> D-Fructose + D-Glucose 6-phosphate | cytosol | 3.2.1.26 | - | -
MALT: Alpha-Glucosidase | H2O + Maltose -> 2 D-glucose | cytosol | 3.2.1.20 | SAA6159_RS07625 | -
MALT6PH: maltose-6-phosphate hydrolase | H2O + Maltose 6-phosphate -> D-Glucose 6-phosphate + D-glucose | cytosol | 3.2.1.122 | - | -
MALTATr: maltose O-acetyltransferase | Acetyl-CoA + Maltose <-> Acetyl-maltose + CoA | cytosol | 2.3.1.79 | SAA6159_RS13310 or SAA6159_RS00720 | -
TRE6PH: trehalose-6-phosphate hydrolase | H2O + alpha,alpha-Trehalose 6-phosphate -> D-Glucose 6-phosphate + D-glucose | cytosol | 3.2.1.93 | SAA6159_RS02210 | -